Arnold2014_fum2_Cold_Loopless_Cyclic_Nmin (HAHerrmann/FluxSamplingCol0Fum2): im-/export
Organism: Arabidopsis thaliana
1 reaction.

Boundary reactions, cytosol, both ways: H+, proton.